A KEGG organism pathway
Organism: Betaproteobacteria bacterium UKL13-2 (Prokaryotes > Bacteria > Betaproteobacteria > unclassified Betaproteobacteria)
Genes are placed on KEGG's reference pathway by orthology. The organism may not use every step.

Reaction sequence 1 (genes listed for only part of it)
1. Glycine => L-Serine. 5,10-Methylenetetrahydrofolate + Glycine + H2O <=> Tetrahydrofolate + L-Serine (R00945, EC 2.1.2.1). Catalysed by glycine hydroxymethyltransferase: glyA (AEM42_10960).
2. L-Serine => Hydroxypyruvate. L-Serine + Glyoxylate <=> Hydroxypyruvate + Glycine (R00588, EC 2.6.1.45). Catalysed by alanine-glyoxylate transaminase / serine-glyoxylate transaminase / serine-pyruvate transaminase: AEM42_08580.
3. Hydroxypyruvate => D-Glycerate. Reaction R01388. No gene is listed for this step.
4. D-Glycerate => 2-Phospho-D-glycerate. D-Glycerate + ATP <=> 2-Phospho-D-glycerate + ADP (R08572, EC 2.7.1.165). Catalysed by glycerate 2-kinase: AEM42_14950.
5. 2-Phospho-D-glycerate <=> Phosphoenolpyruvate. 2-Phospho-D-glycerate <=> Phosphoenolpyruvate + H2O (R00658, EC 4.2.1.11). Catalysed by enolase 1/2/3: eno (AEM42_05470).
6. Phosphoenolpyruvate => Oxaloacetate. Reaction R00345. No gene is listed for this step.
7. Oxaloacetate => (S)-Malate. (S)-Malate + NAD+ <=> Oxaloacetate + NADH + H+ (R00342, EC 1.1.1.37). Catalysed by malate dehydrogenase: AEM42_06000.
8. (S)-Malate => L-Malyl-CoA. Reaction R01256. No gene is listed for this step.
9. L-Malyl-CoA => Glyoxylate. Reaction R00473. No gene is listed for this step.
10. Glyoxylate => Glycine. Reaction R00588 (AEM42_08580), as in step 2 of reaction sequence 1.

Reaction sequence 2 (genes listed for only part of it)
1. 3-Phospho-D-glycerate => 3-Phosphonooxypyruvate. Reaction R01513. No gene is listed for this step.
2. 3-Phosphonooxypyruvate => O-Phospho-L-serine. O-Phospho-L-serine + 2-Oxoglutarate <=> 3-Phosphonooxypyruvate + L-Glutamate (R04173, EC 2.6.1.52). Catalysed by phosphoserine aminotransferase: AEM42_09995.
3. O-Phospho-L-serine => L-Serine. O-Phospho-L-serine + H2O <=> L-Serine + Orthophosphate (R00582, EC 3.1.3.3). Catalysed by phosphoserine phosphatase: AEM42_13185.

Reaction sequence 3 (genes listed for only part of it)
1. D-Ribulose 5-phosphate + Formaldehyde => D-arabino-Hex-3-ulose 6-phosphate. Reaction R05338. No gene is listed for this step.
2. D-arabino-Hex-3-ulose 6-phosphate => D-Fructose 6-phosphate. Reaction R05339. No gene is listed for this step.
3. D-Fructose 6-phosphate => D-Fructose 1,6-bisphosphate. ATP + D-Fructose 6-phosphate <=> ADP + D-Fructose 1,6-bisphosphate (R00756, EC 2.7.1.11). Catalysed by ATP-dependent phosphofructokinase / diphosphate-dependent phosphofructokinase: AEM42_05710.
4. D-Fructose 1,6-bisphosphate <=> D-Glyceraldehyde 3-phosphate. D-Fructose 1,6-bisphosphate <=> Glycerone phosphate + D-Glyceraldehyde 3-phosphate (R01068, EC 4.1.2.13). Catalysed by fructose-bisphosphate aldolase, class II: AEM42_00105.

Further reactions
- Acetate <=> Acetyl-CoA. ATP + Acetate + CoA <=> AMP + Diphosphate + Acetyl-CoA (R00235, EC 6.2.1.1). Catalysed by acetyl-CoA synthetase: AEM42_13155, AEM42_13165.
- (2R)-3-Sulfolactate => 3-Sulfopyruvate. (2R)-3-Sulfolactate + NAD+ <=> 3-Sulfopyruvate + NADH + H+ (R07136, EC 1.1.1.37). Catalysed by malate dehydrogenase: AEM42_06000.
- L-Serine => 5,10-Methylenetetrahydromethanopterin. L-Serine + 5,6,7,8-Tetrahydromethanopterin <=> 5,10-Methylenetetrahydromethanopterin + Glycine + H2O (R09099, EC 2.1.2.1). Catalysed by glycine hydroxymethyltransferase: glyA.
- 2-Phospho-D-glycerate <=> 3-Phospho-D-glycerate (R01518, EC 5.4.2.11). Catalysed by 2,3-bisphosphoglycerate-dependent phosphoglycerate mutase: gpmA (AEM42_03130).
- Formate => CO2. Formate + NAD+ <=> H+ + CO2 + NADH (R00519, EC 1.17.1.9). Catalysed by formate dehydrogenase major subunit: AEM42_09025, AEM42_14170; formate dehydrogenase iron-sulfur subunit: AEM42_09030; formate dehydrogenase subunit gamma: AEM42_09040; formate dehydrogenase beta subunit: AEM42_14180.
- Pyruvate => Phosphoenolpyruvate. ATP + Pyruvate + H2O <=> AMP + Phosphoenolpyruvate + Orthophosphate (R00199, EC 2.7.9.2). Catalysed by pyruvate, water dikinase: AEM42_05390.
- Coenzyme F420 => Reduced coenzyme F420. Coenzyme F420 + Hydrogen <=> Reduced coenzyme F420 (R03025, EC 1.12.98.1). Catalysed by coenzyme F420 hydrogenase subunit beta: AEM42_08485.

Name of this pathway: Methane metabolism - Betaproteobacteria bacterium UKL13-2
KEGG pathway beb00680
Class: Metabolism > Energy metabolism
